One subsystem of Path2Models BMID000000141748, a genome-scale metabolic model of Microbacterium testaceum (strain StLB037): 24 reactions and 19 genes.
The model assigns no subsystems; reactions are grouped by the KEGG pathway of their KEGG reaction, so a group may be only a fragment of its pathway. Arrows are two-way because the pipeline did not curate directions.

1. R03898, EC 4.2.1.35
   H2O + citraconate(2-) <-> D-erythro-3-methylmalate(2-)  (intracellular)
   Genes: MTES_3230 or MTES_3231
   KEGG R03898

2. (2R,3S)-3-methylmalate:NAD+ oxidoreductase, EC 1.1.1.85, 1.1.1.n5
   NADH(2-) + CO(2) + 2-oxobutanoate <-> D-erythro-3-methylmalate(2-) + NAD(+)  (intracellular)
   Genes: MTES_3204
   KEGG R00994

3. L-leucine:NAD+ oxidoreductase (deaminating), EC 1.4.1.9
   H(+) + NADH(2-) + NH4(+) + 4-methyl-2-oxopentanoate <-> L-leucine zwitterion + H2O + NAD(+)  (intracellular)
   Genes: MTES_2824 or MTES_3205
   KEGG R01088

4. L-Leucine:2-oxoglutarate aminotransferase, EC 2.6.1.42, 2.6.1.6, 2.6.1.67
   4-methyl-2-oxopentanoate + L-glutamate <-> L-leucine zwitterion + 2-oxoglutarate  (intracellular)
   Genes: MTES_3205 or MTES_2824
   KEGG R01090

5. L-Valine:2-oxoglutarate aminotransferase, EC 2.6.1.42, 2.6.1.6
   3-methyl-2-oxobutanoate + L-glutamate <-> L-valine zwitterion + 2-oxoglutarate  (intracellular)
   Genes: MTES_3205 or MTES_0521 or MTES_2824
   KEGG R01214

6. L-Isoleucine:2-oxoglutarate aminotransferase, EC 2.6.1.42, 2.6.1.67
   2-oxoglutarate + L-isoleucine zwitterion <-> (S)-3-methyl-2-oxovalerate + L-glutamate  (intracellular)
   Genes: MTES_3205 or MTES_2824
   KEGG R02199

7. (R)-2,3-Dihydroxy-3-methylpentanoate hydro-lyase, EC 4.2.1.9
   H2O + (S)-3-methyl-2-oxovalerate <-> (2R,3R)-2,3-dihydroxy-3-methylpentanoate  (intracellular)
   Genes: MTES_3193
   KEGG R05070

8. (R)-2,3-Dihydroxy-3-methylpentanoate:NADP+ oxidoreductase (isomerizing), EC 1.1.1.86
   H(+) + (R)-3-hydroxy-3-methyl-2-oxopentanoate + NADPH <-> (2R,3R)-2,3-dihydroxy-3-methylpentanoate + NADP(+)  (intracellular)
   Genes: MTES_3196
   KEGG R05068

9. (R)-2,3-Dihydroxy-3-methylbutanoate:NADP+ oxidoreductase (isomerizing), EC 1.1.1.86
   H(+) + 3-hydroxy-3-methyl-2-oxobutanoate + NADPH <-> NADP(+) + 2,3-dihydroxy-3-methylbutanoate  (intracellular)
   Genes: MTES_3196
   KEGG R04440

10. 2,3-Dihydroxy-3-methylbutanoate hydro-lyase, EC 4.2.1.9
   2,3-dihydroxy-3-methylbutanoate <-> H2O + 3-methyl-2-oxobutanoate  (intracellular)
   Genes: MTES_3193
   KEGG R01209, R04441

11. acetyl-CoA:3-methyl-2-oxobutanoate C-acetyltransferase (thioester-hydrolysing, carboxymethyl-forming), EC 2.3.3.13, 4.1.3.12
   H2O + acetyl-CoA(4-) + 3-methyl-2-oxobutanoate <-> H(+) + CoA + (2S)-2-isopropylmalate(2-)  (intracellular)
   Genes: MTES_0215 or MTES_3388 or MetaCyc_GJFH_327_MONOMER
   KEGG R01213

12. 2-Isopropylmalate hydro-lyase, EC 4.2.1.33
   (2S)-2-isopropylmalate(2-) <-> 2-isopropylmaleate(2-) + H2O  (intracellular)
   Genes: MTES_3230 or MTES_3231 or MetaCyc_GJFH_4855_MONOMER or MetaCyc_GJFH_4856_MONOMER
   KEGG R03968

13. 3-Isopropylmalate hydro-lyase, EC 4.2.1.33
   (2R,3S)-3-isopropylmalate(2-) <-> 2-isopropylmaleate(2-) + H2O  (intracellular)
   Genes: MTES_3230 or MTES_3231 or MetaCyc_GJFH_4855_MONOMER or MetaCyc_GJFH_4856_MONOMER
   KEGG R04001

14. L-Valine:pyruvate aminotransferase, EC 2.6.1.66
   3-methyl-2-oxobutanoate + L-alanine zwitterion <-> L-valine zwitterion + pyruvate  (intracellular)
   Genes: MTES_0521 or MTES_2824 or MTES_3205
   KEGG R01215

15. pyruvate:2-oxobutanoate acetaldehydetransferase (decarboxylating), EC 2.2.1.6, 4.1.3.18
   H(+) + 2-oxobutanoate + pyruvate <-> (S)-2-hydroxy-2-ethyl-3-oxobutanoate + CO(2)  (intracellular)
   Genes: MTES_3194 or MTES_3195
   KEGG R08648

16. (S)-2-Aceto-2-hydroxybutanoate:NADP+ oxidoreductase (isomerizing), EC 1.1.1.86, 5.4.99.3
   (S)-2-hydroxy-2-ethyl-3-oxobutanoate <-> (R)-3-hydroxy-3-methyl-2-oxopentanoate  (intracellular)
   Genes: MTES_3196
   KEGG R05069

17. pyruvate:pyruvate acetaldehydetransferase (decarboxylating), EC 2.2.1.6, 4.1.3.18
   H(+) + 2 pyruvate <-> CO(2) + 2-acetyllactate  (intracellular)
   Genes: MTES_3194 or MTES_3195 or MetaCyc_GJFH_4797_MONOMER
   KEGG R00006, R00226

18. 2-Acetolactate methylmutase, EC 1.1.1.86, 5.4.99.3
   3-hydroxy-3-methyl-2-oxobutanoate <-> 2-acetyllactate  (intracellular)
   Genes: MTES_3196
   KEGG R03052, R05071

19. R01652, EC 1.1.1.85
   H(+) + (2S)-2-isopropyl-3-oxosuccinate(2-) <-> CO(2) + 4-methyl-2-oxopentanoate  (intracellular)
   Genes: MTES_3204
   KEGG R01652

20. L-Valine:NAD+ oxidoreductase(deaminating), EC 1.4.1.23, 1.4.1.9
   H(+) + NADH(2-) + NH4(+) + 3-methyl-2-oxobutanoate <-> L-valine zwitterion + H2O + NAD(+)  (intracellular)
   Genes: MTES_2824 or MTES_0521 or MTES_3205
   KEGG R01434

21. 3-Isopropylmalate:NAD+ oxidoreductase, EC 1.1.1.85
   H(+) + NADH(2-) + (2S)-2-isopropyl-3-oxosuccinate(2-) <-> NAD(+) + (2R,3S)-3-isopropylmalate(2-)  (intracellular)
   Genes: MTES_3204
   KEGG R04426

22. L-Isoleucine:NAD+ oxidoreductase(deaminating), EC 1.4.1.9
   H2O + L-isoleucine zwitterion + NAD(+) <-> H(+) + NADH(2-) + NH4(+) + (S)-3-methyl-2-oxovalerate  (intracellular)
   Genes: MTES_2824 or MTES_3205
   KEGG R02196

23. L-threonine ammonia-lyase (2-oxobutanoate-forming), EC 4.3.1.19
   NH4(+) + 2-oxobutanoate <-> L-threonine zwitterion  (intracellular)
   Genes: MTES_3004 or MetaCyc_GJFH_1177_MONOMER or MetaCyc_GJFH_4509_MONOMER
   KEGG R00996

24. (R)-2-Methylmalate hydro-lyase, EC 4.2.1.35
   H2O + citraconate(2-) <-> D-citramalate(2-)  (intracellular)
   Genes: MTES_3230 or MTES_3231
   KEGG R03896

Subsystem: Valine, leucine and isoleucine biosynthesis